# Metabolic pathways - Thermosediminibacter oceani (part 5 of 5)
KEGG pathway toc01100
Organism: Thermosediminibacter oceani (Prokaryotes > Bacteria > Clostridia > Thermosediminibacter)
Projected from a reference pathway through KEGG orthologs, so not all of it need apply to this organism.

## Further reactions
* Tyramine <=> 4-Hydroxyphenylacetaldehyde. Tyramine + H2O + Oxygen <=> 4-Hydroxyphenylacetaldehyde + Ammonia + Hydrogen peroxide (R02382, EC 1.4.3.4). Catalysed by monoamine oxidase: Toce_0324.
* Reduced FMN <=> Prenylated FMNH2. Dimethylallyl phosphate + Reduced FMN <=> Prenylated FMNH2 + Orthophosphate (R11225, EC 2.5.1.129). Catalysed by flavin prenyltransferase: Toce_1347.
* Trimethylamine <=> Betaine. Acetyl phosphate + Trimethylamine + Thioredoxin disulfide + H2O <=> Betaine + Orthophosphate + Thioredoxin (R07228, EC 1.21.4.4). Catalysed by glycine/sarcosine/betaine reductase complex component A: Toce_1619, Toce_1620; glycine/sarcosine/betaine reductase complex component C subunit alpha: Toce_1615; glycine/sarcosine/betaine reductase complex component C subunit beta: Toce_1616.
* Molybdoenzyme molybdenum cofactor <=> Guanylyl molybdenum cofactor. Molybdoenzyme molybdenum cofactor + GTP <=> Guanylyl molybdenum cofactor + Diphosphate (R11581, EC 2.7.7.77). Catalysed by molybdenum cofactor guanylyltransferase: Toce_1988.
* Dopamine <=> 3,4-Dihydroxyphenylacetaldehyde. Dopamine + H2O + Oxygen <=> 3,4-Dihydroxyphenylacetaldehyde + Ammonia + Hydrogen peroxide (R04300, EC 1.4.3.4). Catalysed by monoamine oxidase: Toce_0324.
* 3-Methoxytyramine <=> 3-Methoxy-4-hydroxyphenylacetaldehyde. 3-Methoxytyramine + H2O + Oxygen <=> 3-Methoxy-4-hydroxyphenylacetaldehyde + Hydrogen peroxide + Ammonia (R04890, EC 1.4.3.4). Catalysed by monoamine oxidase: Toce_0324.
* 5-Oxoproline <=> L-Glutamate. ATP + 5-Oxoproline + 2 H2O <=> ADP + Orthophosphate + L-Glutamate (R00251, EC 3.5.2.9). Catalysed by 5-oxoprolinase (ATP-hydrolysing) subunit A: Toce_1842.
* Propanoate <=> Propanoyl phosphate. ATP + Propanoate <=> ADP + Propanoyl phosphate (R01353, EC 2.7.2.1). Catalysed by acetate kinase: Toce_1048.
* D-Tagatose 6-phosphate <=> D-Tagatose 1,6-bisphosphate. D-Tagatose 6-phosphate + ATP <=> D-Tagatose 1,6-bisphosphate + ADP (R03236, EC 2.7.1.11). Catalysed by 6-phosphofructokinase 1: Toce_0870.
* D-Tagatose 6-phosphate <=> D-Tagatose 1,6-bisphosphate. CTP + D-Tagatose 6-phosphate <=> CDP + D-Tagatose 1,6-bisphosphate (R03237, EC 2.7.1.11). Catalysed by 6-phosphofructokinase 1: Toce_0870.
* D-Tagatose 6-phosphate <=> D-Tagatose 1,6-bisphosphate. UTP + D-Tagatose 6-phosphate <=> UDP + D-Tagatose 1,6-bisphosphate (R03238, EC 2.7.1.11). Catalysed by 6-phosphofructokinase 1: Toce_0870.
* D-Tagatose 6-phosphate <=> D-Tagatose 1,6-bisphosphate. ITP + D-Tagatose 6-phosphate <=> IDP + D-Tagatose 1,6-bisphosphate (R03239, EC 2.7.1.11). Catalysed by 6-phosphofructokinase 1: Toce_0870.
* Glycerone <=> Glycerol. Glycerol + NAD+ <=> Glycerone + NADH + H+ (R01034, EC 1.1.1.6). Catalysed by glycerol dehydrogenase: Toce_0515.
* Putrescine <=> 4-Aminobutyraldehyde. Putrescine + 2-Oxoglutarate <=> 4-Aminobutyraldehyde + L-Glutamate (R01155, EC 2.6.1.82). Catalysed by putrescine aminotransferase: Toce_0940.
* L-Noradrenaline <=> 3,4-Dihydroxymandelaldehyde. L-Noradrenaline + H2O + Oxygen <=> 3,4-Dihydroxymandelaldehyde + Ammonia + Hydrogen peroxide (R02532, EC 1.4.3.4). Catalysed by monoamine oxidase: Toce_0324.
* 3,4-Dihydroxymandelaldehyde <=> L-Adrenaline. L-Adrenaline + H2O + Oxygen <=> 3,4-Dihydroxymandelaldehyde + Methylamine + Hydrogen peroxide (R02919, EC 1.4.3.4). Catalysed by monoamine oxidase: Toce_0324.
* L-Metanephrine <=> 3-Methoxy-4-hydroxyphenylglycolaldehyde. L-Metanephrine + H2O + Oxygen <=> 3-Methoxy-4-hydroxyphenylglycolaldehyde + Hydrogen peroxide + Methylamine (R04894, EC 1.4.3.4). Catalysed by monoamine oxidase: Toce_0324.
* 3,4-Dihydroxymandelaldehyde <=> 3,4-Dihydroxyphenylethyleneglycol. 3,4-Dihydroxyphenylethyleneglycol + NAD+ <=> 3,4-Dihydroxymandelaldehyde + NADH + H+ (R04880, EC 1.1.1.1). Catalysed by alcohol dehydrogenase: Toce_0214.
* L-Normetanephrine <=> 3-Methoxy-4-hydroxyphenylglycolaldehyde. L-Normetanephrine + H2O + Oxygen <=> 3-Methoxy-4-hydroxyphenylglycolaldehyde + Ammonia + Hydrogen peroxide (R04893, EC 1.4.3.4). Catalysed by monoamine oxidase: Toce_0324.
* 3'-Phosphoadenylyl sulfate <=> Adenylyl sulfate. 3'-Phosphoadenylyl sulfate + H2O <=> Adenylyl sulfate + Orthophosphate (R00508, EC 3.1.3.7). Catalysed by bifunctional oligoribonuclease and PAP phosphatase NrnA: Toce_1235.
* Galactitol <=> Galactitol 1-phosphate. Galactitol + Protein N(pi)-phospho-L-histidine <=> Galactitol 1-phosphate + Protein histidine (R05570, EC 2.7.1.200). Catalysed by galactitol PTS system EIIA component: Toce_1446; galactitol PTS system EIIC component: Toce_1444.
* sn-Glycerol 3-phosphate <=> Glycerone phosphate. sn-Glycerol 3-phosphate + NAD+ <=> Glycerone phosphate + NADH + H+ (R00842, EC 1.1.1.94). Catalysed by glycerol-3-phosphate dehydrogenase (NAD(P)+): Toce_0979.
* sn-Glycerol 3-phosphate <=> Glycerone phosphate. sn-Glycerol 3-phosphate + NADP+ <=> Glycerone phosphate + NADPH + H+ (R00844, EC 1.1.1.94). Catalysed by glycerol-3-phosphate dehydrogenase (NAD(P)+): Toce_0979.
* sn-Glycerol 3-phosphate <=> 1-Acyl-sn-glycerol 3-phosphate. Acyl phosphate + sn-Glycerol 3-phosphate <=> 1-Acyl-sn-glycerol 3-phosphate + Orthophosphate (R12241, EC 2.3.1.275). Catalysed by acyl phosphate:glycerol-3-phosphate acyltransferase: Toce_1978.
* 1,2-Diacyl-sn-glycerol <=> Phosphatidate. ATP + 1,2-Diacyl-sn-glycerol <=> ADP + Phosphatidate (R02240, EC 2.7.1.107). Catalysed by diacylglycerol kinase (ATP): Toce_0922.
* 1,2-Diacyl-sn-glycerol <=> 3-D-Glucosyl-1,2-diacylglycerol. UDP-glucose + 1,2-Diacyl-sn-glycerol <=> UDP + 3-D-Glucosyl-1,2-diacylglycerol (R02689, EC 2.4.1.315). Catalysed by processive 1,2-diacylglycerol beta-glucosyltransferase: Toce_1869.
* 3-D-Glucosyl-1,2-diacylglycerol <=> Diglucosyldiacylglycerol. 3-D-Glucosyl-1,2-diacylglycerol + UDP-glucose <=> Diglucosyldiacylglycerol + UDP (R04377, EC 2.4.1.315). Catalysed by processive 1,2-diacylglycerol beta-glucosyltransferase: Toce_1869.
* N-Acetyl-D-glucosamine 6-phosphate <=> N-Acetylmuramic acid 6-phosphate. (R)-Lactate + N-Acetyl-D-glucosamine 6-phosphate <=> N-Acetylmuramic acid 6-phosphate + H2O (R08555, EC 4.2.1.126). Catalysed by N-acetylmuramic acid 6-phosphate etherase: Toce_0344.
* Phosphatidylglycerophosphate <=> Phosphatidylglycerol. Phosphatidylglycerophosphate + H2O <=> Phosphatidylglycerol + Orthophosphate (R02029, EC 3.1.3.27). Catalysed by phosphatidylglycerophosphatase: Toce_1337.
* D-Glucose 6-phosphate <=> D-Glucose. ATP + D-Glucose <=> ADP + D-Glucose 6-phosphate (R00299, EC 2.7.1.2). Catalysed by glucokinase: Toce_1809.
* D-Glucose 6-phosphate <=> D-Fructose 6-phosphate (R00771, EC 5.3.1.9). Catalysed by glucose/mannose-6-phosphate isomerase: Toce_0846.
* D-Ornithine <=> 5-Amino-2-oxopentanoic acid. D-Ornithine + 2-Oxo acid <=> 5-Amino-2-oxopentanoic acid + D-Amino acid (R02459, EC 2.6.1.21). Catalysed by D-alanine transaminase: Toce_0848.
* D-Ornithine <=> (2R,4S)-2,4-Diaminopentanoate (R02461, EC 5.4.3.5). Catalysed by D-ornithine 4,5-aminomutase subunit beta: Toce_1485; D-ornithine 4,5-aminomutase subunit alpha: Toce_1486.
* (2R,4S)-2,4-Diaminopentanoate <=> 2-Amino-4-oxopentanoic acid. (2R,4S)-2,4-Diaminopentanoate + H2O + NAD+ <=> 2-Amino-4-oxopentanoic acid + Ammonia + NADH + H+ (R04200, EC 1.4.1.12, 1.4.1.26). Catalysed by 2,4-diaminopentanoate dehydrogenase: Toce_1489.
* (2R,4S)-2,4-Diaminopentanoate <=> 2-Amino-4-oxopentanoic acid. (2R,4S)-2,4-Diaminopentanoate + NADP+ + H2O <=> 2-Amino-4-oxopentanoic acid + NADPH + Ammonia + H+ (R04201, EC 1.4.1.12). Catalysed by 2,4-diaminopentanoate dehydrogenase: Toce_1489.
* 4-Hydroxy-2-oxoglutarate <=> Glyoxylate. 4-Hydroxy-2-oxoglutarate <=> Pyruvate + Glyoxylate (R00470, EC 4.1.3.42). Catalysed by 2-dehydro-3-deoxyphosphogluconate aldolase / (4S)-4-hydroxy-2-oxoglutarate aldolase: Toce_1897.
* L-Asparagine <=> L-Aspartate. L-Asparagine + H2O <=> L-Aspartate + Ammonia (R00485, EC 3.5.1.1). Catalysed by L-asparaginase: Toce_2194.
* L-Asparagine <=> L-Aspartate. ATP + L-Aspartate + L-Glutamine + H2O <=> AMP + Diphosphate + L-Asparagine + L-Glutamate (R00578, EC 6.3.5.4). Catalysed by asparagine synthase (glutamine-hydrolysing): Toce_0605.
* ITP <=> IMP. ITP + H2O <=> IMP + Diphosphate (R00720, EC 3.6.1.66). Catalysed by XTP/dITP diphosphohydrolase: Toce_1782; nucleoside triphosphate diphosphatase: Toce_0103.
* ITP <=> IDP. ATP + IDP <=> ADP + ITP (R00722, EC 2.7.4.6). Catalysed by nucleoside-diphosphate kinase: Toce_1649.
* Ethanol <=> Acetaldehyde. Ethanol + NAD+ <=> Acetaldehyde + NADH + H+ (R00754, EC 1.1.1.1). Catalysed by alcohol dehydrogenase: Toce_0214.
* D-Sorbitol <=> D-Fructose. D-Sorbitol + NAD+ <=> D-Fructose + NADH + H+ (R00875, EC 1.1.1.14). Catalysed by L-iditol 2-dehydrogenase: Toce_0293, Toce_1442, Toce_1443.
* ADP-ribose <=> D-Ribose 5-phosphate. ADP-ribose + H2O <=> AMP + D-Ribose 5-phosphate (R01054, EC 3.6.1.13, 3.6.1.-). Catalysed by ADP-ribose diphosphatase: Toce_1274.
* Butanal <=> Butanoyl-CoA. Butanal + CoA + NAD+ <=> Butanoyl-CoA + NADH + H+ (R01172, EC 1.2.1.10). Catalysed by acetaldehyde dehydrogenase: Toce_0377.
* Butanoylphosphate <=> Butanoyl-CoA. Butanoyl-CoA + Orthophosphate <=> CoA + Butanoylphosphate (R01174, EC 2.3.1.19). Catalysed by phosphate butyryltransferase: Toce_0830, Toce_1565.
* O-Acetyl-L-homoserine <=> L-Homocysteine. O-Acetyl-L-homoserine + Hydrogen sulfide <=> L-Homocysteine + Acetate (R01287, EC 2.5.1.49). Catalysed by O-acetylhomoserine (thiol)-lyase: Toce_1790.
* Cob(I)alamin <=> Cobamide coenzyme. ATP + Cob(I)alamin <=> Triphosphate + Cobamide coenzyme (R01492, EC 2.5.1.17). Catalysed by cob(I)alamin adenosyltransferase: Toce_1083.
* Deoxycytidine <=> dCMP. dCMP + H2O <=> Deoxycytidine + Orthophosphate (R01664, EC 3.1.3.5). Catalysed by 5'/3'-nucleotidase: 5'-nucleotidase; 2',3'-cyclic-nucleotide 2'-phosphodiesterase / 3'-nucleotidase / 5'-nucleotidase: Toce_1667.
* Butanoylphosphate <=> Butanoic acid. ATP + Butanoic acid <=> ADP + Butanoylphosphate (R01688, EC 2.7.2.7). Catalysed by butyrate kinase: Toce_0832, Toce_1566.
* (R)-S-Lactoylglutathione <=> (R)-Lactate. (R)-S-Lactoylglutathione + H2O <=> Glutathione + (R)-Lactate (R01736, EC 3.1.2.6). Catalysed by hydroxyacylglutathione hydrolase: Toce_1362.
* O-Acetyl-L-homoserine <=> L-Homoserine. Acetyl-CoA + L-Homoserine <=> CoA + O-Acetyl-L-homoserine (R01776, EC 2.3.1.31). Catalysed by homoserine O-acetyltransferase/O-succinyltransferase: Toce_1789.
* O-Acetyl-L-homoserine <=> L-Homocysteine. O-Acetyl-L-homoserine + Thiosulfate + Thioredoxin + H+ <=> L-Homocysteine + Sulfite + Thioredoxin disulfide + Acetate (R02026). Catalysed by O-acetylhomoserine (thiol)-lyase: Toce_1790.
* N-Methylhistamine <=> Methylimidazole acetaldehyde. N-Methylhistamine + H2O + Oxygen <=> Methylimidazole acetaldehyde + Ammonia + Hydrogen peroxide (R04674, EC 1.4.3.4). Catalysed by monoamine oxidase: Toce_0324.
* D-Mannitol 1-phosphate <=> D-Fructose 6-phosphate. D-Mannitol 1-phosphate + NAD+ <=> D-Fructose 6-phosphate + NADH + H+ (R00758, EC 1.1.1.17). Catalysed by mannitol-1-phosphate 5-dehydrogenase: Toce_0055.
* (S)-Lactaldehyde <=> Methylglyoxal. (S)-Lactaldehyde + NAD+ <=> Methylglyoxal + NADH + H+ (R10715, EC 1.1.1.6). Catalysed by glycerol dehydrogenase: Toce_0515.
* Nicotinamide-beta-riboside <=> Nicotinamide. Nicotinamide-beta-riboside + Orthophosphate <=> Nicotinamide + alpha-D-Ribose 1-phosphate (R02294, EC 2.4.2.1). Catalysed by purine-nucleoside phosphorylase: Toce_0595.
* Nicotinamide-beta-riboside <=> Nicotinamide D-ribonucleotide. Nicotinamide D-ribonucleotide + H2O <=> Nicotinamide-beta-riboside + Orthophosphate (R02323, EC 3.1.3.5). Catalysed by 5'/3'-nucleotidase: 5'-nucleotidase; 2',3'-cyclic-nucleotide 2'-phosphodiesterase / 3'-nucleotidase / 5'-nucleotidase: Toce_1667.
* Nicotinamide D-ribonucleotide <=> NAD+. NAD+ + H2O <=> AMP + Nicotinamide D-ribonucleotide (R00103, EC 3.6.1.9). Catalysed by nucleoside triphosphate diphosphatase: Toce_0103.
* Nicotinamide D-ribonucleotide <=> NAD+. ATP + Nicotinamide D-ribonucleotide <=> Diphosphate + NAD+ (R00137, EC 2.7.7.18). Catalysed by nicotinate-nucleotide adenylyltransferase: Toce_0768.
* Propane-1,2-diol <=> Propanal. Propane-1,2-diol <=> Propanal + H2O (R02376, EC 4.2.1.28). Catalysed by propanediol dehydratase large subunit: Toce_0549; propanediol dehydratase medium subunit: Toce_0550; propanediol dehydratase small subunit: Toce_0551.
* Deoxycytidine <=> Deoxyuridine. Deoxycytidine + H2O <=> Deoxyuridine + Ammonia (R02485, EC 3.5.4.5). Catalysed by cytidine deaminase: Toce_0592.
* Deoxyuridine <=> dUMP. dUMP + H2O <=> Deoxyuridine + Orthophosphate (R02102, EC 3.1.3.5). Catalysed by 5'/3'-nucleotidase: 5'-nucleotidase; 2',3'-cyclic-nucleotide 2'-phosphodiesterase / 3'-nucleotidase / 5'-nucleotidase: Toce_1667.
* Deoxyuridine <=> Uracil. Deoxyuridine + Orthophosphate <=> Uracil + 2-Deoxy-D-ribose 1-phosphate (R02484, EC 2.4.2.2, 2.4.2.1). Catalysed by pyrimidine-nucleoside phosphorylase: Toce_0593; purine-nucleoside phosphorylase: Toce_0595.
* beta-D-Fructose 6-phosphate <=> alpha-D-Glucose 6-phosphate. alpha-D-Glucose 6-phosphate <=> beta-D-Fructose 6-phosphate (R02740, EC 5.3.1.9). Catalysed by glucose/mannose-6-phosphate isomerase: Toce_0846.
* 2-Deoxy-D-ribose 1-phosphate <=> 2-Deoxy-D-ribose 5-phosphate (R02749, EC 5.4.2.7). Catalysed by phosphopentomutase: Toce_0594.
* 2-Deoxy-D-ribose 5-phosphate <=> D-Glyceraldehyde 3-phosphate. 2-Deoxy-D-ribose 5-phosphate <=> D-Glyceraldehyde 3-phosphate + Acetaldehyde (R01066, EC 4.1.2.4). Catalysed by deoxyribose-phosphate aldolase: Toce_1859.
* 3-Oxoacyl-[acyl-carrier protein] <=> (3R)-3-Hydroxyacyl-[acyl-carrier protein]. (3R)-3-Hydroxyacyl-[acyl-carrier protein] + NADP+ <=> 3-Oxoacyl-[acyl-carrier protein] + NADPH + H+ (R02767, EC 1.1.1.100). Catalysed by 3-oxoacyl-[acyl-carrier protein] reductase: Toce_1057.
* (3R)-3-Hydroxyacyl-[acyl-carrier protein] <=> trans-2,3-Dehydroacyl-[acyl-carrier protein]. (3R)-3-Hydroxyacyl-[acyl-carrier protein] <=> trans-2,3-Dehydroacyl-[acyl-carrier protein] + H2O (R10208, EC 4.2.1.59). Catalysed by 3-hydroxyacyl-[acyl-carrier-protein] dehydratase: Toce_2008.
* UDP-N-acetylmuramoyl-L-alanine <=> UDP-N-acetylmuramoyl-L-alanyl-D-glutamate. ATP + UDP-N-acetylmuramoyl-L-alanine + D-Glutamate <=> ADP + Orthophosphate + UDP-N-acetylmuramoyl-L-alanyl-D-glutamate (R02783, EC 6.3.2.9). Catalysed by UDP-N-acetylmuramoylalanine--D-glutamate ligase: Toce_0950.
* UDP-N-acetylmuramoyl-L-alanyl-gamma-D-glutamyl-L-lysine <=> UDPMurNAc(oyl-L-Ala-D-gamma-Glu-L-Lys-D-Ala-D-Ala). ATP + UDP-N-acetylmuramoyl-L-alanyl-gamma-D-glutamyl-L-lysine + D-Alanyl-D-alanine <=> ADP + Orthophosphate + UDPMurNAc(oyl-L-Ala-D-gamma-Glu-L-Lys-D-Ala-D-Ala) (R04573, EC 6.3.2.10). Catalysed by UDP-N-acetylmuramoyl-tripeptide--D-alanyl-D-alanine ligase: Toce_0948.
* UDPMurNAc(oyl-L-Ala-D-gamma-Glu-L-Lys-D-Ala-D-Ala) <=> MurAc(oyl-L-Ala-D-gamma-Glu-L-Lys-D-Ala-D-Ala)-diphospho-undecaprenol. UDPMurNAc(oyl-L-Ala-D-gamma-Glu-L-Lys-D-Ala-D-Ala) + di-trans,poly-cis-Undecaprenyl phosphate <=> UMP + MurAc(oyl-L-Ala-D-gamma-Glu-L-Lys-D-Ala-D-Ala)-diphospho-undecaprenol (R05629, EC 2.7.8.13). Catalysed by phospho-N-acetylmuramoyl-pentapeptide-transferase: Toce_0949.
* MurAc(oyl-L-Ala-D-gamma-Glu-L-Lys-D-Ala-D-Ala)-diphospho-undecaprenol <=> Undecaprenyl-diphospho-N-acetylmuramoyl-(N-acetylglucosamine)-L-alanyl-gamma-D-glutamyl-L-lysyl-D-alanyl-D-alanine. MurAc(oyl-L-Ala-D-gamma-Glu-L-Lys-D-Ala-D-Ala)-diphospho-undecaprenol + UDP-N-acetyl-alpha-D-glucosamine <=> Undecaprenyl-diphospho-N-acetylmuramoyl-(N-acetylglucosamine)-L-alanyl-gamma-D-glutamyl-L-lysyl-D-alanyl-D-alanine + UDP (R05662, EC 2.4.1.227). Catalysed by UDP-N-acetylglucosamine--N-acetylmuramyl-(pentapeptide) pyrophosphoryl-undecaprenol N-acetylglucosamine transferase: Toce_0952.
* XTP <=> Xanthosine 5'-phosphate. XTP + H2O <=> Xanthosine 5'-phosphate + Diphosphate (R02720, EC 3.6.1.66). Catalysed by XTP/dITP diphosphohydrolase: Toce_1782.
* 5-Hydroxyindoleacetaldehyde <=> Serotonin. Serotonin + H2O + Oxygen <=> 5-Hydroxyindoleacetaldehyde + Ammonia + Hydrogen peroxide (R02908, EC 1.4.3.4). Catalysed by monoamine oxidase: Toce_0324.
* Pantetheine <=> Pantetheine 4'-phosphate. ATP + Pantetheine <=> ADP + Pantetheine 4'-phosphate (R02971, EC 2.7.1.33). Catalysed by type III pantothenate kinase: Toce_2084.
* 3-Mercaptolactate <=> Mercaptopyruvate. 3-Mercaptolactate + NAD+ <=> Mercaptopyruvate + NADH + H+ (R03104, EC 1.1.1.27). Catalysed by L-lactate dehydrogenase: Toce_1441.
* UDP-N-acetylmuramoyl-L-alanine <=> UDP-N-acetylmuramate. ATP + UDP-N-acetylmuramate + L-Alanine <=> ADP + Orthophosphate + UDP-N-acetylmuramoyl-L-alanine (R03193, EC 6.3.2.8). Catalysed by UDP-N-acetylmuramate--alanine ligase: Toce_0953.
* 2',3'-Cyclic AMP <=> 3'-AMP. 2',3'-Cyclic AMP + H2O <=> 3'-AMP (R03537, EC 3.1.4.16). Catalysed by 2',3'-cyclic-nucleotide 2'-phosphodiesterase / 3'-nucleotidase / 5'-nucleotidase: Toce_1667; 2',3'-cyclic-nucleotide 2'-phosphodiesterase: Toce_1208.
* 3'-AMP <=> Adenosine. 3'-AMP + H2O <=> Adenosine + Orthophosphate (R01562, EC 3.1.3.6). Catalysed by 5'/3'-nucleotidase: 5'-nucleotidase; 2',3'-cyclic-nucleotide 2'-phosphodiesterase / 3'-nucleotidase / 5'-nucleotidase: Toce_1667.
* 2',3'-Cyclic UMP <=> 3'-UMP. 2',3'-Cyclic UMP + H2O <=> 3'-UMP (R03538, EC 3.1.4.16). Catalysed by 2',3'-cyclic-nucleotide 2'-phosphodiesterase / 3'-nucleotidase / 5'-nucleotidase: Toce_1667; 2',3'-cyclic-nucleotide 2'-phosphodiesterase: Toce_1208.
* 3'-UMP <=> Uridine. 3'-UMP + H2O <=> Uridine + Orthophosphate (R01877, EC 3.1.3.6). Catalysed by 5'/3'-nucleotidase: 5'-nucleotidase; 2',3'-cyclic-nucleotide 2'-phosphodiesterase / 3'-nucleotidase / 5'-nucleotidase: Toce_1667.
* D-Allose 6-phosphate <=> D-Allulose 6-phosphate (R09030, EC 5.3.1.6). Catalysed by ribose 5-phosphate isomerase B: Toce_2066.
* Hydrogen selenide <=> Selenophosphoric acid. ATP + Hydrogen selenide + H2O <=> AMP + Selenophosphoric acid + Orthophosphate (R03595, EC 2.7.9.3). Catalysed by selenide, water dikinase: Toce_1980.
* Selenophosphoric acid <=> L-Selenocysteinyl-tRNA(Sec). L-Seryl-tRNA(Sec) + Selenophosphoric acid <=> L-Selenocysteinyl-tRNA(Sec) + Orthophosphate (R08219, EC 2.9.1.1). Catalysed by L-seryl-tRNA(Ser) seleniumtransferase: Toce_0774.
* Aminoacetone <=> Methylglyoxal. Aminoacetone + H2O + Oxygen <=> Methylglyoxal + Ammonia + Hydrogen peroxide (R02529, EC 1.4.3.4). Catalysed by monoamine oxidase: Toce_0324.
* Glutaminyl-tRNA <=> L-Glutamyl-tRNA(Gln). Glutaminyl-tRNA + L-Glutamate + Orthophosphate + ADP <=> L-Glutamyl-tRNA(Gln) + L-Glutamine + ATP + H2O (R03905, EC 6.3.5.7). Catalysed by aspartyl-tRNA(Asn)/glutamyl-tRNA(Gln) amidotransferase subunit A: Toce_0656; aspartyl-tRNA(Asn)/glutamyl-tRNA(Gln) amidotransferase subunit B: Toce_0657; aspartyl-tRNA(Asn)/glutamyl-tRNA(Gln) amidotransferase subunit C: Toce_0655.
* L-Glutamyl-tRNA(Gln) <=> L-Glutamate. ATP + L-Glutamate + tRNA(Gln) <=> AMP + Diphosphate + L-Glutamyl-tRNA(Gln) (R03651, EC 6.1.1.24). Catalysed by nondiscriminating glutamyl-tRNA synthetase: Toce_0389.
* 2',3'-Cyclic CMP <=> 3'-CMP. 2',3'-Cyclic CMP + H2O <=> 3'-CMP (R03929, EC 3.1.4.16). Catalysed by 2',3'-cyclic-nucleotide 2'-phosphodiesterase / 3'-nucleotidase / 5'-nucleotidase: Toce_1667; 2',3'-cyclic-nucleotide 2'-phosphodiesterase: Toce_1208.
* 3'-CMP <=> Cytidine. 3'-CMP + H2O <=> Cytidine + Orthophosphate (R02370, EC 3.1.3.6). Catalysed by 5'/3'-nucleotidase: 5'-nucleotidase; 2',3'-cyclic-nucleotide 2'-phosphodiesterase / 3'-nucleotidase / 5'-nucleotidase: Toce_1667.
* 5-Hydroxykynurenamine <=> 4,6-Dihydroxyquinoline. 5-Hydroxykynurenamine + H2O + Oxygen <=> 4,6-Dihydroxyquinoline + Ammonia + Hydrogen peroxide + H2O (R04908, EC 1.4.3.4). Catalysed by monoamine oxidase: Toce_0324.
* L-Selenocystathionine <=> Selenohomocysteine. L-Selenocystathionine + H2O <=> Selenohomocysteine + Ammonia + Pyruvate (R04941, EC 4.4.1.13). Catalysed by cysteine-S-conjugate beta-lyase: Toce_0712.
* Selenohomocysteine <=> L-Selenomethionine. Selenohomocysteine + 5-Methyltetrahydropteroyltri-L-glutamate <=> L-Selenomethionine + Tetrahydropteroyltri-L-glutamate (R09365, EC 2.1.1.13). Catalysed by 5-methyltetrahydrofolate--homocysteine methyltransferase: Toce_1078.
* L-Selenomethionine <=> Methaneselenol. L-Selenomethionine + H2O <=> Methaneselenol + Ammonia + 2-Oxobutanoate (R04770, EC 4.4.1.11). Catalysed by methionine-gamma-lyase: Toce_1559.
* L-Selenomethionine <=> Selenomethionyl-tRNA(Met). ATP + L-Selenomethionine + tRNA(Met) <=> AMP + Diphosphate + Selenomethionyl-tRNA(Met) (R04773, EC 6.1.1.10). Catalysed by methionyl-tRNA synthetase: Toce_0028.
* 2',3'-Cyclic GMP <=> Guanosine 3'-phosphate. 2',3'-Cyclic GMP + H2O <=> Guanosine 3'-phosphate (R05135, EC 3.1.4.16). Catalysed by 2',3'-cyclic-nucleotide 2'-phosphodiesterase / 3'-nucleotidase / 5'-nucleotidase: Toce_1667; 2',3'-cyclic-nucleotide 2'-phosphodiesterase: Toce_1208.
* Guanosine 3'-phosphate <=> Guanosine. Guanosine 3'-phosphate + H2O <=> Guanosine + Orthophosphate (R02148, EC 3.1.3.6). Catalysed by 5'/3'-nucleotidase: 5'-nucleotidase; 2',3'-cyclic-nucleotide 2'-phosphodiesterase / 3'-nucleotidase / 5'-nucleotidase: Toce_1667.
* trans-3-Chloroallyl aldehyde <=> trans-3-Chloro-2-propene-1-ol. trans-3-Chloro-2-propene-1-ol + NAD+ <=> trans-3-Chloroallyl aldehyde + NADH + H+ (R05233, EC 1.1.1.1). Catalysed by alcohol dehydrogenase: Toce_0214.
* cis-3-Chloroallyl aldehyde <=> cis-3-Chloro-2-propene-1-ol. cis-3-Chloro-2-propene-1-ol + NAD+ <=> cis-3-Chloroallyl aldehyde + NADH + H+ (R05234, EC 1.1.1.1). Catalysed by alcohol dehydrogenase: Toce_0214.
* Cobalt-precorrin 3 <=> Cobalt-precorrin 4. Cobalt-precorrin 3 + S-Adenosyl-L-methionine <=> Cobalt-precorrin 4 + S-Adenosyl-L-homocysteine (R05809, EC 2.1.1.131). Catalysed by precorrin-3B C17-methyltransferase / cobalt-factor III methyltransferase: Toce_0317.
* D-Sorbitol <=> Sorbitol 6-phosphate. Protein N(pi)-phospho-L-histidine + D-Sorbitol <=> Protein histidine + Sorbitol 6-phosphate (R05820, EC 2.7.1.198). Catalysed by glucitol/sorbitol PTS system EIIA component: Toce_1434; glucitol/sorbitol PTS system EIIB component: Toce_1435; glucitol/sorbitol PTS system EIIC component: Toce_1436.
* L-Allothreonine <=> Glycine. L-Allothreonine <=> Glycine + Acetaldehyde (R06171, EC 4.1.2.48). Catalysed by threonine aldolase: Toce_0664.
* Propane-1,2-diol <=> Hydroxyacetone. Propane-1,2-diol + NAD+ <=> Hydroxyacetone + NADH + H+ (R10717, EC 1.1.1.6). Catalysed by glycerol dehydrogenase: Toce_0515.
* (S)-2-Aminobutanoate <=> 2-Oxobutanoate. (S)-2-Aminobutanoate + 2-Oxoglutarate <=> 2-Oxobutanoate + L-Glutamate (R10991, EC 2.6.1.42). Catalysed by branched-chain amino acid aminotransferase: Toce_0873.
* Isomaltose <=> D-Glucose. Isomaltose + H2O <=> alpha-D-Glucose + D-Glucose (R01718, EC 3.2.1.10). Catalysed by oligo-1,6-glucosidase: Toce_1741.
* Acyl-[acyl-carrier protein] <=> Acyl phosphate. Acyl-[acyl-carrier protein] + Orthophosphate <=> Acyl phosphate + Acyl-carrier protein (R12240, EC 2.3.1.274). Catalysed by phosphate acyltransferase: Toce_1052.
* Acyl-[acyl-carrier protein] + Malonyl-[acyl-carrier protein] <=> 3-Oxoacyl-[acyl-carrier protein] + CO2 + Acyl-carrier protein (R02768, EC 2.3.1.179). Catalysed by 3-oxoacyl-[acyl-carrier-protein] synthase II: Toce_1059.

## Other genes on the map
* Toce_2048: conserved hypothetical protein [K02107]
* Toce_2025: ATP synthase F0, A subunit [K02108]
* Toce_2023: ATP synthase F0, B subunit [K02109]
* Toce_2024: ATP synthase F0 subcomplex C subunit [K02110]
* Toce_2021: ATP synthase F1 subcomplex alpha subunit [K02111; EC 7.1.2.2, 7.2.2.1]
* Toce_2019: ATP synthase F1 subcomplex beta subunit [K02112; EC 7.1.2.2, 7.2.2.1]
* Toce_2022: ATP synthase F1, delta subunit [K02113]
* Toce_2018: ATPase, F1 complex, delta/epsilon subunit [K02114]
* Toce_2020: ATP synthase F1, gamma subunit [K02115]
* Toce_1724: H+transporting two-sector ATPase alpha/beta subunit central region [K02117; EC 7.1.2.2, 7.2.2.1]
* Toce_2042: ATP synthase, A subunit [K02117; EC 7.1.2.2, 7.2.2.1]
* Toce_1725: H+transporting two-sector ATPase alpha/beta subunit central region [K02118]
* Toce_2041: H+transporting two-sector ATPase alpha/beta subunit central region [K02118]
* Toce_1719: H+transporting two-sector ATPase C (AC39) subunit [K02119]
* Toce_2044: H+transporting two-sector ATPase C (AC39) subunit [K02119]
* Toce_1726: V-type ATPase, D subunit [K02120]
* Toce_2040: V-type ATPase, D subunit [K02120]
* Toce_1723: H+transporting two-sector ATPase E subunit [K02121]
* Toce_2045: H+transporting two-sector ATPase E subunit [K02121]
* Toce_1722: Vacuolar H+transporting two-sector ATPase F subunit [K02122]
* Toce_2043: Vacuolar H+transporting two-sector ATPase F subunit [K02122]
* Toce_1720: V-type ATPase 116 kDa subunit [K02123]
* Toce_2047: V-type ATPase 116 kDa subunit [K02123]
* Toce_1721: H+transporting two-sector ATPase C subunit [K02124]
* Toce_2046: H+transporting two-sector ATPase C subunit [K02124]
* Toce_0326: glucosamine-6-phosphate isomerase [K02564; EC 3.5.99.6]
* Toce_1731: FAD-dependent pyridine nucleotide-disulfide oxidoreductase [K03885; EC 1.6.5.9]
* Toce_0254: Peptidoglycan glycosyltransferase [K05364]
* Toce_1390: penicillin-binding protein, 1A family [K05366; EC 2.4.99.28, 3.4.16.4]
* Toce_0743: penicillin-binding protein 2 [K05515; EC 3.4.16.4]
* Toce_1339: penicillin-binding protein transpeptidase [K05515; EC 3.4.16.4]
* Toce_0780: Serine-type D-Ala-D-Ala carboxypeptidase [K07258; EC 3.4.16.4]
* Toce_1144: Serine-type D-Ala-D-Ala carboxypeptidase [K07258; EC 3.4.16.4]
* Toce_1270: Serine-type D-Ala-D-Ala carboxypeptidase [K07258; EC 3.4.16.4]
* Toce_0645: Serine-type D-Ala-D-Ala carboxypeptidase [K07260; EC 3.4.17.14]
* Toce_0946: stage V sporulation protein D [K08384]

## Modules complete in this genome
* Lysine biosynthesis, DAP aminotransferase pathway, aspartate => lysine (M00527)
* Cysteine biosynthesis, serine => cysteine (M00021)
* C10-C20 isoprenoid biosynthesis, bacteria (M00364)
* Adenine ribonucleotide biosynthesis, IMP => ADP,ATP (M00049)
* Guanine ribonucleotide biosynthesis, IMP => GDP,GTP (M00050)
* Pyrimidine ribonucleotide biosynthesis, UMP => UDP/UTP,CDP/CTP (M00052)
* Polyamine biosynthesis, arginine => agmatine => putrescine => spermidine (M00133)
* C1-unit interconversion, prokaryotes (M00140)
* Histidine degradation, histidine => N-formiminoglutamate => glutamate (M00045)
* Glycolysis, core module involving three-carbon compounds (M00002)
* Gluconeogenesis, oxaloacetate => fructose-6P (M00003)
* PRPP biosynthesis, ribose-5P => PRPP (M00005)
* Glycolysis (Embden-Meyerhof pathway), glucose => pyruvate (M00001)
* Reductive acetyl-CoA pathway (Wood-Ljungdahl pathway) (M00377)
* Pentose phosphate pathway, non-oxidative phase, fructose-6P => ribose-5P (M00007)
* Coenzyme A biosynthesis, pantothenate => CoA (M00120)
* Cobalamin biosynthesis, cobyrinate a,c-diamide => cobalamin (M00122)
* UDP-Glc biosynthesis, Glc => UDP-Glc (M00549)
* F-type ATPase, prokaryotes and chloroplasts (M00157)
* V/A-type ATPase, prokaryotes (M00159)
* Phosphate acetyltransferase-acetate kinase pathway, acetyl-CoA => acetate (M00579)
* Fatty acid biosynthesis, elongation (M00083)
* Pyruvate oxidation, pyruvate => acetyl-CoA (M00307)
* Lipoic acid biosynthesis, plants and bacteria, octanoyl-ACP => dihydrolipoyl-E2/H (M00881)
* UDP-GlcNAc biosynthesis, prokaryotes, Fru-6P => UDP-GlcNAc (M00909)
* Thiamine salvage pathway, HMP/HET => TMP (M00899)
* UDP-MurNAc biosynthesis, Fru-6P => UDP-MurNAc (M00995)
* GDP-L-Fuc biosynthesis, GDP-Man => GDP-L-Fuc (M01016)
* GDP-Man biosynthesis, Fru-6P => GDP-Man (M01000)

## Related pathways
* Glycolysis / Gluconeogenesis; Citrate cycle (TCA cycle); Pentose phosphate pathway; Pentose and glucuronate interconversions; Fructose and mannose metabolism; Galactose metabolism; Fatty acid biosynthesis; Mycolic acid biosynthesis; Ubiquinone and other terpenoid-quinone biosynthesis; Oxidative phosphorylation; Arginine biosynthesis; Purine metabolism; Pyrimidine metabolism; Alanine, aspartate and glutamate metabolism; Glycine, serine and threonine metabolism; Monobactam biosynthesis; Cysteine and methionine metabolism; Valine, leucine and isoleucine degradation; Valine, leucine and isoleucine biosynthesis; Lysine biosynthesis; Lysine degradation; Arginine and proline metabolism; Histidine metabolism; Tyrosine metabolism; Phenylalanine metabolism; Benzoate degradation; Tryptophan metabolism; Phenylalanine, tyrosine and tryptophan biosynthesis; Novobiocin biosynthesis; Taurine and hypotaurine metabolism; Selenocompound metabolism; Cyanoamino acid metabolism; D-Amino acid metabolism; Glutathione metabolism; Starch and sucrose metabolism; Amino sugar and nucleotide sugar metabolism; Streptomycin biosynthesis; Biosynthesis of various nucleotide sugars; Exopolysaccharide biosynthesis; Peptidoglycan biosynthesis; Teichoic acid biosynthesis; Glycerolipid metabolism; Glycerophospholipid metabolism; Pyruvate metabolism; Dioxin degradation; Xylene degradation; Aminobenzoate degradation; Glyoxylate and dicarboxylate metabolism; Nitrotoluene degradation; Propanoate metabolism; Butanoate metabolism; One carbon pool by folate; Methane metabolism; Carbon fixation by Calvin cycle; Other carbon fixation pathways; Thiamine metabolism; Riboflavin metabolism; Nicotinate and nicotinamide metabolism; Pantothenate and CoA biosynthesis; Biotin metabolism; Lipoic acid metabolism; Folate biosynthesis; Porphyrin metabolism; Terpenoid backbone biosynthesis; Nitrogen metabolism; Sulfur metabolism
